Pathway: Glycine, serine and threonine metabolism - Legionella pneumophila subsp. pneumophila HL06041035 (serogroup 1)
KEGG pathway lph00260
Organism: Legionella pneumophila subsp. pneumophila HL06041035 (serogroup 1) (Prokaryotes > Bacteria > other Gammaproteobacteria > Legionella)
Derived from the reference map by orthology, which does not show that the pathway is active here.
Class: Metabolism > Amino acid metabolism

Serine is derived from 3-phospho-D-glycerate, an intermediate of glycolysis, and glycine is derived from serine. Threonine is an essential amino acid, which animals cannot synthesize. In bacteria and plants, threonine is derived from aspartate.

Glycine cleavage system (module M00621, complete in this genome):
Step 1: Glycine + Lipoylprotein <=> [Protein]-S8-aminomethyldihydrolipoyllysine + CO2 (R03425, EC 1.4.4.2). Catalysed by glycine cleavage system P protein (glycine dehydrogenase) subunit 1: gcvP (LPV_0131); glycine cleavage system P protein (glycine dehydrogenase) subunit 2: gcvP (LPV_0129).
Step 2: [Protein]-S8-aminomethyldihydrolipoyllysine + Tetrahydrofolate <=> Dihydrolipoylprotein + 5,10-Methylenetetrahydrofolate + Ammonia (R04125, EC 2.1.2.10). Catalysed by glycine cleavage system T protein (aminomethyltransferase): gcvT (LPV_0133).
Step 3: Dihydrolipoylprotein => Lipoylprotein. Dihydrolipoylprotein + NAD+ <=> Lipoylprotein + NADH + H+ (R03815, EC 1.8.1.4). Catalysed by dihydrolipoyl dehydrogenase: lpd (LPV_1634).
Step 4: From the substrate of step 2: Glycine + Tetrahydrofolate => Ammonia + 5,10-Methylenetetrahydrofolate. Glycine + Tetrahydrofolate + NAD+ <=> 5,10-Methylenetetrahydrofolate + Ammonia + CO2 + NADH + H+ (R01221, EC 1.4.1.27). Catalysed by glycine cleavage system P protein (glycine dehydrogenase) subunit 1: gcvP; glycine cleavage system P protein (glycine dehydrogenase) subunit 2: gcvP; dihydrolipoyl dehydrogenase: lpd; glycine cleavage system T protein (aminomethyltransferase): gcvT; glycine cleavage system H protein: gcvH (LPV_0132).

Threonine biosynthesis, aspartate => homoserine => threonine (module M00018, partly present):
Step 1: L-Aspartate => 4-Phospho-L-aspartate. ATP + L-Aspartate <=> ADP + 4-Phospho-L-aspartate (R00480, EC 2.7.2.4). Catalysed by bifunctional diaminopimelate decarboxylase / aspartate kinase: lysAC (LPV_2082).
Step 2: 4-Phospho-L-aspartate => L-Aspartate 4-semialdehyde. L-Aspartate 4-semialdehyde + Orthophosphate + NADP+ <=> 4-Phospho-L-aspartate + NADPH + H+ (R02291, EC 1.2.1.11). Catalysed by aspartate-semialdehyde dehydrogenase: asd (LPV_2569).
Step 3: L-Aspartate 4-semialdehyde <=> L-Homoserine. Reaction R01773 or R01775. No gene is listed for this step.
Step 4: L-Homoserine => O-Phospho-L-homoserine. Reaction R01771. No gene is listed for this step.
Step 5: O-Phospho-L-homoserine => L-Threonine. O-Phospho-L-homoserine + H2O <=> L-Threonine + Orthophosphate (R01466, EC 4.2.3.1). Catalysed by threonine synthase: thrC (LPV_1899).

Further reactions:
Glycine <=> L-Serine. 5,10-Methylenetetrahydrofolate + Glycine + H2O <=> Tetrahydrofolate + L-Serine (R00945, EC 2.1.2.1). Catalysed by glycine hydroxymethyltransferase: glyA (LPV_0849).
L-Serine => Pyruvate. L-Serine <=> Pyruvate + Ammonia (R00220, EC 4.3.1.17). Catalysed by L-serine dehydratase: sdhL (LPV_0920).
3-Phosphonooxypyruvate <=> O-Phospho-L-serine. O-Phospho-L-serine + 2-Oxoglutarate <=> 3-Phosphonooxypyruvate + L-Glutamate (R04173, EC 2.6.1.52). Catalysed by phosphoserine aminotransferase: serC (LPV_1535).
Betaine aldehyde => Betaine. Betaine aldehyde + NAD+ + H2O <=> Betaine + NADH + 2 H+ (R02565, EC 1.2.1.8). Catalysed by betaine-aldehyde dehydrogenase: betB (LPV_0320).
Betaine aldehyde => Betaine. Betaine aldehyde + NADP+ + H2O <=> Betaine + NADPH + 2 H+ (R02566, EC 1.2.1.8). Catalysed by betaine-aldehyde dehydrogenase: betB.
Glycine <=> L-2-Amino-3-oxobutanoic acid. Acetyl-CoA + Glycine <=> CoA + L-2-Amino-3-oxobutanoic acid (R00371, EC 2.3.1.29). Catalysed by glycine C-acetyltransferase: kbl (LPV_0824).
Aminoacetone => Methylglyoxal. Aminoacetone + H2O + Oxygen <=> Methylglyoxal + Ammonia + Hydrogen peroxide (R02529, EC 1.4.3.21). Catalysed by primary-amine oxidase: tynA (LPV_3277).
L-Allothreonine => L-2-Amino-3-oxobutanoic acid. L-Allothreonine + NADP+ <=> L-2-Amino-3-oxobutanoic acid + NADPH + H+ (R10851, EC 1.1.1.381). Catalysed by 3-hydroxy acid dehydrogenase / malonic semialdehyde reductase: ydfG (LPV_0380).
L-Threonine => L-2-Amino-3-oxobutanoic acid. L-Threonine + NAD+ <=> L-2-Amino-3-oxobutanoic acid + NADH + H+ (R01465, EC 1.1.1.103). Catalysed by threonine 3-dehydrogenase: tdh (LPV_0825).
L-Serine => Phosphatidylserine. CDP-diacylglycerol + L-Serine <=> CMP + Phosphatidylserine (R01800, EC 2.7.8.8). Catalysed by CDP-diacylglycerol---serine O-phosphatidyltransferase: pssA (LPV_0576).
L-Serine => L-Tryptophan. L-Serine + Indoleglycerol phosphate <=> L-Tryptophan + D-Glyceraldehyde 3-phosphate + H2O (R02722, EC 4.2.1.20). Catalysed by tryptophan synthase alpha chain: trpA (LPV_1419); tryptophan synthase beta chain: trpB (LPV_1418).
2-Phospho-D-glycerate <=> 3-Phospho-D-glycerate (R01518, EC 5.4.2.12). Catalysed by 2,3-bisphosphoglycerate-independent phosphoglycerate mutase: gpmI (LPV_0601).

Modules complete in this genome:
Glycine cleavage system (M00621)
